Heme Biosynthesis in Homo sapiens
Subsystem of Recon3D_copy (cdanielmachado/fluxbound), a genome-scale metabolic model of Homo sapiens. It holds 4 reactions and 2 genes.
The model file names no subsystems; reactions are grouped by the subsystem or pathway that their identifiers have in BiGG, VMH, KEGG or MetaCyc, so a group may be only a fragment of its pathway.

1. Protoporphyrinogen IX mitochondrial transport
   Protoporphyrinogen IX [cytosol] <=> Protoporphyrinogen IX [mitochondria]

2. Protoporphyrinogen oxidase  mitochondrial, EC 1.3.3.4
   3 O2 + 2 Protoporphyrinogen IX => 6 H2O + 2 Protoporphyrin  (mitochondria)
   Genes: PPOX

3. Ferrochelatase  mitochondrial, EC 4.99.1.1
   Fe2+ + Protoporphyrin => 2 H+ + Protoheme  (mitochondria)
   Genes: FECH or FECH

4. 5 Aminolevulinate mitochondrial transport
   5-Amino-4-oxopentanoate [cytosol] <=> 5-Amino-4-oxopentanoate [mitochondria]

Genes: PPOX, FECH